One subsystem of BiGGr 1134782_3, a genome-scale metabolic model of Escherichia coli O104:H4 str. 2009EL-2050 (genome 1134782.3): 128 reactions and 85 genes.
The model file names no subsystems; reactions are grouped by the subsystem or pathway that their identifiers have in BiGG, VMH, KEGG or MetaCyc, so a group may be only a fragment of its pathway.

1. Ap5A hydrolase, EC 3.6.1.61
   P(1),P(5)-bis(5'-adenosyl) pentaphosphate(5-) + H2O → ADP(3-) + ATP(4-) + 2 hydron  (cytosol)
   Genes: DHOJBIPI_04245

2. nucleoside-diphosphate kinase (ATP:dGDP), EC 2.7.4.6
   ATP(4-) + dGDP(3-) ⇌ ADP(3-) + dGTP(4-)  (cytosol)
   Genes: DHOJBIPI_03824 or DHOJBIPI_01374

3. nucleoside-diphosphate kinase (ATP:dUDP), EC 2.7.4.6
   ATP(4-) + dUDP(3-) ⇌ ADP(3-) + dUTP(4-)  (cytosol)
   Genes: DHOJBIPI_03824 or DHOJBIPI_01374

4. nucleoside-diphosphate kinase (ATP:dADP), EC 2.7.4.6
   ATP(4-) + dADP(3-) ⇌ ADP(3-) + dATP(4-)  (cytosol)
   Genes: DHOJBIPI_03824 or DHOJBIPI_01374

5. adentylate kinase (ITP)
   adenosine 5'-monophosphate(2-) + ITP(4-) ⇌ ADP(3-) + IDP(3-)  (cytosol)
   Genes: DHOJBIPI_03824

6. UMP kinase, EC 2.7.4.14, 2.7.4.22, 2.7.4.4
   ATP(4-) + uridine 5'-monophosphate(2-) ⇌ ADP(3-) + UDP(3-)  (cytosol)
   Genes: DHOJBIPI_03349 or DHOJBIPI_04130

7. nucleoside-diphosphate kinase (ATP:dCDP), EC 2.7.4.6
   ATP(4-) + dCDP(3-) ⇌ ADP(3-) + dCTP(4-)  (cytosol)
   Genes: DHOJBIPI_03824 or DHOJBIPI_01374

8. adenylate kinase, EC 2.7.4.3
   adenosine 5'-monophosphate(2-) + ATP(4-) ⇌ 2 ADP(3-)  (cytosol)
   Genes: DHOJBIPI_03824

9. nucleoside-diphosphate kinase (ATP:UDP), EC 2.7.4.6
   ATP(4-) + UDP(3-) ⇌ ADP(3-) + UTP(4-)  (cytosol)
   Genes: DHOJBIPI_03824 or DHOJBIPI_01374

10. nucleoside-diphosphate kinase (ATP:CDP), EC 2.7.4.6
   ATP(4-) + CDP(3-) ⇌ ADP(3-) + CTP(4-)  (cytosol)
   Genes: DHOJBIPI_01374 or DHOJBIPI_03824

11. nucleoside-diphosphate kinase (ATP:dTDP), EC 2.7.4.6
   ATP(4-) + dTDP(3-) ⇌ ADP(3-) + dTTP(4-)  (cytosol)
   Genes: DHOJBIPI_03824 or DHOJBIPI_01374

12. deoxyguanylate kinase (dGMP:ATP), EC 2.7.4.12, 2.7.4.13, 2.7.4.8
   ATP(4-) + 2'-deoxyguanosine 5'-monophosphate(2-) ⇌ ADP(3-) + dGDP(3-)  (cytosol)
   Genes: DHOJBIPI_00119

13. dTMP kinase, EC 2.7.4.12, 2.7.4.13, 2.7.4.9
   ATP(4-) + dTMP(2-) ⇌ ADP(3-) + dTDP(3-)  (cytosol)
   Genes: DHOJBIPI_03003

14. nucleoside-diphosphate kinase (ATP:GDP), EC 2.7.4.6
   ATP(4-) + GDP(3-) ⇌ ADP(3-) + GTP(4-)  (cytosol)
   Genes: DHOJBIPI_03824 or DHOJBIPI_01374

15. adentylate kinase (GTP), EC 2.7.4.10, 2.7.4.4
   adenosine 5'-monophosphate(2-) + GTP(4-) ⇌ ADP(3-) + GDP(3-)  (cytosol)
   Genes: DHOJBIPI_03824

16. cytidylate kinase (CMP), EC 2.7.4.14, 2.7.4.25
   ATP(4-) + cytidine 5'-monophosphate(2-) ⇌ ADP(3-) + CDP(3-)  (cytosol)
   Genes: DHOJBIPI_03349

17. cytidylate kinase (dCMP), EC 2.7.4.13, 2.7.4.14, 2.7.4.25
   ATP(4-) + 2'-deoxycytosine 5'-monophosphate(2-) ⇌ ADP(3-) + dCDP(3-)  (cytosol)
   Genes: DHOJBIPI_03349

18. guanylate kinase (GMP:ATP), EC 2.7.4.8
   ATP(4-) + guanosine 5'-monophosphate(2-) ⇌ ADP(3-) + GDP(3-)  (cytosol)
   Genes: DHOJBIPI_00119

19. deoxyadenylate kinase, EC 2.7.4.11, 2.7.4.13, 2.7.4.3
   ATP(4-) + 2'-deoxyadenosine 5'-monophosphate(2-) ⇌ ADP(3-) + dADP(3-)  (cytosol)
   Genes: DHOJBIPI_03824

20. nucleoside-diphosphatase (GDP), EC 3.6.1.42, 3.6.1.5, 3.6.1.6
   GDP(3-) + H2O → guanosine 5'-monophosphate(2-) + hydron + phosphate  (cytosol)
   Genes: DHOJBIPI_02967 or DHOJBIPI_00150

21. 5'-nucleotidase (GMP), EC 3.1.3.5
   guanosine 5'-monophosphate(2-) + H2O → guanosine + phosphate  (cytosol)
   Genes: DHOJBIPI_01163 or DHOJBIPI_00414 or DHOJBIPI_02058 or DHOJBIPI_03647

22. purine-nucleoside phosphorylase (Guanosine), EC 2.4.2.1, 2.4.2.15
   guanosine + phosphate ⇌ guanine + alpha-D-ribose 1-phosphate(2-)  (cytosol)
   Genes: DHOJBIPI_01482 or DHOJBIPI_04310

23. guanine phosphoribosyltransferase, EC 2.4.2.22, 2.4.2.7, 2.4.2.8
   guanine + 5-O-phosphonato-alpha-D-ribofuranosyl diphosphate(5-) → guanosine 5'-monophosphate(2-) + diphosphate(3-)  (cytosol)
   Genes: DHOJBIPI_04174 or DHOJBIPI_04037

24. nicotinate-nucleotide adenylyltransferase, EC 2.7.7.1, 2.7.7.18
   ATP(4-) + hydron + nicotinate D-ribonucleotide(2-) ⇌ deamido-NAD(2-) + diphosphate(3-)  (cytosol)
   Genes: DHOJBIPI_03680

25. purine-nucleoside phosphorylase (Deoxyguanosine), EC 2.4.2.1, 2.4.2.4
   2'-deoxyguanosine + phosphate ⇌ 2-deoxy-alpha-D-ribose 1-phosphate(2-) + guanine  (cytosol)
   Genes: DHOJBIPI_01482 or DHOJBIPI_04310

26. thymidine phosphorylase, EC 2.4.2.2, 2.4.2.4
   phosphate + thymidine ⇌ 2-deoxy-alpha-D-ribose 1-phosphate(2-) + thymine  (cytosol)
   Genes: DHOJBIPI_04312

27. purine-nucleoside phosphorylase (Deoxyinosine), EC 2.4.2.1, 2.4.2.4
   2'-deoxyinosine + phosphate ⇌ 2-deoxy-alpha-D-ribose 1-phosphate(2-) + hypoxanthine  (cytosol)
   Genes: DHOJBIPI_04310 or DHOJBIPI_01482

28. hypoxanthine phosphoribosyltransferase (Hypoxanthine), EC 2.4.2.8
   hypoxanthine + 5-O-phosphonato-alpha-D-ribofuranosyl diphosphate(5-) → IMP(2-) + diphosphate(3-)  (cytosol)
   Genes: DHOJBIPI_04037 or DHOJBIPI_04174

29. 5'-nucleotidase (IMP), EC 3.1.3.5, 3.1.3.99
   H2O + IMP(2-) → inosine + phosphate  (cytosol)
   Genes: DHOJBIPI_01163 or DHOJBIPI_00414

30. purine-nucleoside phosphorylase (Inosine), EC 2.4.2.1, 2.4.2.15
   inosine + phosphate ⇌ hypoxanthine + alpha-D-ribose 1-phosphate(2-)  (cytosol)
   Genes: DHOJBIPI_01482 or DHOJBIPI_04310

31. hypoxanthine dehydrogenase, EC 1.17.1.4
   H2O + hypoxanthine + NAD(1-) → hydron + NADH(2-) + 7H-xanthine  (cytosol)
   Genes: DHOJBIPI_01025 and DHOJBIPI_01024 and DHOJBIPI_01023

32. Adenosine deaminase, EC 3.5.4.4
   adenosine + H2O + hydron → inosine + ammonium  (cytosol)
   Genes: DHOJBIPI_02415

33. insosine kinase, EC 2.7.1.73
   ATP(4-) + inosine → ADP(3-) + hydron + IMP(2-)  (cytosol)
   Genes: DHOJBIPI_03821

34. Deoxyadenosine deaminase, EC 3.5.4.4
   2'-deoxyadenosine + H2O + hydron → 2'-deoxyinosine + ammonium  (cytosol)
   Genes: DHOJBIPI_02415

35. adenine deaminase, EC 3.5.4.2
   adenine + H2O + hydron → hypoxanthine + ammonium  (cytosol)
   Genes: DHOJBIPI_00042

36. cytidine deaminase, EC 3.5.4.5
   cytidine + H2O + hydron → ammonium + uridine  (cytosol)
   Genes: DHOJBIPI_01739

37. pyrimidine-nucleoside phosphorylase (uracil), EC 2.4.2.2, 2.4.2.3
   phosphate + uridine ⇌ alpha-D-ribose 1-phosphate(2-) + uracil  (cytosol)
   Genes: DHOJBIPI_04940

38. purine-nucleoside phosphorylase (Adenosine), EC 2.4.2.1
   adenosine + phosphate ⇌ adenine + alpha-D-ribose 1-phosphate(2-)  (cytosol)
   Genes: DHOJBIPI_04310

39. adenine phosphoribosyltransferase, EC 2.4.2.7, 2.4.2.8
   adenine + 5-O-phosphonato-alpha-D-ribofuranosyl diphosphate(5-) → adenosine 5'-monophosphate(2-) + diphosphate(3-)  (cytosol)
   Genes: DHOJBIPI_03829

40. 5'-nucleotidase (AMP), EC 3.1.3.5
   adenosine 5'-monophosphate(2-) + H2O → adenosine + phosphate  (cytosol)
   Genes: DHOJBIPI_01163 or DHOJBIPI_02058 or DHOJBIPI_00414 or DHOJBIPI_03647

41. adenosine kinase, EC 2.7.1.20, 2.7.1.74
   adenosine + ATP(4-) → ADP(3-) + adenosine 5'-monophosphate(2-) + hydron  (cytosol)
   Genes: DHOJBIPI_03824

42. AMP nucleosidase, EC 3.2.2.4
   adenosine 5'-monophosphate(2-) + H2O → adenine + D-ribofuranose 5-phosphate(2-)  (cytosol)
   Genes: DHOJBIPI_01918

43. deoxycytidine deaminase, EC 3.5.4.5
   2'-deoxycytidine + H2O + hydron → 2'-deoxyuridine + ammonium  (cytosol)
   Genes: DHOJBIPI_01739

44. deoxyuridine kinase (ATP:Deoxyuridine), EC 2.7.1.145, 2.7.1.21
   ATP(4-) + 2'-deoxyuridine → ADP(3-) + dUMP(2-) + hydron  (cytosol)
   Genes: DHOJBIPI_02882

45. thymidylate synthase, EC 2.1.1.45
   dUMP(2-) + (6R)-5,10-methylenetetrahydrofolate(2-) → dihydrofolate(2-) + dTMP(2-)  (cytosol)
   Genes: DHOJBIPI_01077

46. 5'-nucleotidase (dTMP), EC 3.1.3.35, 3.1.3.5, 3.1.3.89
   dTMP(2-) + H2O → phosphate + thymidine  (cytosol)
   Genes: DHOJBIPI_01163 or DHOJBIPI_04321 or DHOJBIPI_01602 or DHOJBIPI_02058

47. thymidine kinase (ATP:thymidine), EC 2.7.1.145, 2.7.1.21
   ATP(4-) + thymidine → ADP(3-) + dTMP(2-) + hydron  (cytosol)
   Genes: DHOJBIPI_02882

48. dCTP deaminase, EC 3.5.4.13
   dCTP(4-) + H2O + hydron → dUTP(4-) + ammonium  (cytosol)
   Genes: DHOJBIPI_01816

49. dUTP diphosphatase, EC 3.6.1.-, 3.6.1.23, 3.6.1.9
   dUTP(4-) + H2O → dUMP(2-) + hydron + diphosphate(3-)  (cytosol)
   Genes: DHOJBIPI_00127 or DHOJBIPI_01640

50. 5'-nucleotidase (dUMP), EC 3.1.3.5, 3.1.3.89
   dUMP(2-) + H2O → 2'-deoxyuridine + phosphate  (cytosol)
   Genes: DHOJBIPI_01163 or DHOJBIPI_04321 or DHOJBIPI_01602 or DHOJBIPI_02058

51. Cytosine deaminase, EC 3.5.4.1
   cytosine + H2O + hydron → ammonium + uracil  (cytosol)
   Genes: DHOJBIPI_03956

52. uracil phosphoribosyltransferase, EC 2.4.2.9
   5-O-phosphonato-alpha-D-ribofuranosyl diphosphate(5-) + uracil → diphosphate(3-) + uridine 5'-monophosphate(2-)  (cytosol)
   Genes: DHOJBIPI_01395

53. 5'-nucleotidase (UMP), EC 3.1.3.5
   H2O + uridine 5'-monophosphate(2-) → phosphate + uridine  (cytosol)
   Genes: DHOJBIPI_01163 or DHOJBIPI_04321 or DHOJBIPI_03647

54. uridine kinase (GTP:Uridine), EC 2.7.1.48
   GTP(4-) + uridine → GDP(3-) + hydron + uridine 5'-monophosphate(2-)  (cytosol)
   Genes: DHOJBIPI_01815

55. Pyruvate Kinase (Anaerobic, GTP forming), EC 2.7.1.40
   GDP(3-) + hydron + phosphonatoenolpyruvate → GTP(4-) + pyruvate  (cytosol)
   Genes: DHOJBIPI_02127

56. Nucleoside triphosphate tripolyhydrolase
   GTP(4-) + H2O → guanosine + triphosphate(4-)  (cytosol)
   Genes: DHOJBIPI_04139

57. guanosine kinase, EC 2.7.1.73
   ATP(4-) + guanosine → ADP(3-) + guanosine 5'-monophosphate(2-) + hydron  (cytosol)
   Genes: DHOJBIPI_03821

58. dihydrouracil dehydrogenase (NAD), EC 1.3.1.1
   5,6-dihydrouracil + NAD(1-) ⇌ hydron + NADH(2-) + uracil  (cytosol)
   Genes: DHOJBIPI_01735 and DHOJBIPI_01736

59. 3-aminoacrylate hydrolase, EC 3.5.1.-
   (Z)-3-aminoacrylate + H2O + hydron → 3-oxopropanoate + ammonium  (cytosol)
   Genes: DHOJBIPI_03177

60. malonic semialdehyde reductase, EC 1.1.1.-, 1.1.1.298
   hydron + 3-oxopropanoate + NADPH(4-) → 3-hydroxypropionate + NADP(3-)  (cytosol)
   Genes: DHOJBIPI_03178 or DHOJBIPI_02538

61. Pyruvate Kinase (Anaerobic, CTP forming), EC 2.7.1.40
   CDP(3-) + hydron + phosphonatoenolpyruvate → CTP(4-) + pyruvate  (cytosol)
   Genes: DHOJBIPI_02127

62. Nucleoside triphosphate pyrophosphorylase (ctp), EC 3.6.1.65, 3.6.1.8, 3.6.1.9
   CTP(4-) + H2O → cytidine 5'-monophosphate(2-) + hydron + diphosphate(3-)  (cytosol)
   Genes: DHOJBIPI_02227 or DHOJBIPI_01123

63. 5'-nucleotidase (CMP), EC 3.1.3.5, 3.1.3.91
   cytidine 5'-monophosphate(2-) + H2O → cytidine + phosphate  (cytosol)
   Genes: DHOJBIPI_01163 or DHOJBIPI_03647

64. cytidine kinase (ATP), EC 2.7.1.213, 2.7.1.48
   ATP(4-) + cytidine → ADP(3-) + cytidine 5'-monophosphate(2-) + hydron  (cytosol)
   Genes: DHOJBIPI_01815

65. CMP nucleosidase, EC 3.2.2.10
   cytidine 5'-monophosphate(2-) + H2O → cytosine + D-ribofuranose 5-phosphate(2-)  (cytosol)

66. Ap4A synthetase, EC 2.7.7
   2 ATP(4-) + hydron → P(1),P(4)-bis(5'-adenosyl) tetraphosphate(4-) + diphosphate(3-)  (cytosol)
   Genes: DHOJBIPI_04630

67. Ap4A hydrolase, EC 3.6.1.41
   P(1),P(4)-bis(5'-adenosyl) tetraphosphate(4-) + H2O → 2 ADP(3-) + 2 hydron  (cytosol)
   Genes: DHOJBIPI_04245

68. Pyruvate Kinase (Anaerobic, UTP forming), EC 2.7.1.40
   hydron + phosphonatoenolpyruvate + UDP(3-) → pyruvate + UTP(4-)  (cytosol)
   Genes: DHOJBIPI_02127

69. Nucleoside triphosphate pyrophosphorylase (utp), EC 3.6.1.8, 3.6.1.9
   H2O + UTP(4-) → hydron + diphosphate(3-) + uridine 5'-monophosphate(2-)  (cytosol)
   Genes: DHOJBIPI_01123 or DHOJBIPI_00552

70. Pyruvate Kinase (Anaerobic, dTTP forming)
   dTDP(3-) + hydron + phosphonatoenolpyruvate → dTTP(4-) + pyruvate  (cytosol)
   Genes: DHOJBIPI_02127

71. Nucleoside triphosphate pyrophosphorylase (dttp), EC 3.6.1.19, 3.6.1.9
   dTTP(4-) + H2O → dTMP(2-) + hydron + diphosphate(3-)  (cytosol)
   Genes: DHOJBIPI_01123 or DHOJBIPI_01640 or DHOJBIPI_00552

72. pyrimidine oxygenase
   hydron + NADH(2-) + dioxygen + uracil → NAD(1-) + ureidoperacrylic acid  (cytosol)
   Genes: DHOJBIPI_03179 and DHOJBIPI_03174

73. xanthine dehydrogenase, EC 1.17.1.4
   H2O + NAD(1-) + 7H-xanthine → hydron + NADH(2-) + 7H-purine-2,6,8-triol  (cytosol)
   Genes: DHOJBIPI_01025 and DHOJBIPI_01024 and DHOJBIPI_01023

74. dATP amine hydrolysis (spontaneous)
   dATP(4-) + H2O + hydron → dITP(4-) + ammonium  (cytosol)
   Genes: none (spontaneous)

75. Nucleoside triphosphate pyrophosphorylase (ditp), EC 3.6.1.-, 3.6.1.66
   dITP(4-) + H2O → 2'-deoxyinosine 5'-phosphate(2-) + hydron + diphosphate(3-)  (cytosol)
   Genes: DHOJBIPI_00935

76. 5'-nucleotidase (dIMP)
   2'-deoxyinosine 5'-phosphate(2-) + H2O → 2'-deoxyinosine + phosphate  (cytosol)
   Genes: DHOJBIPI_01163 or DHOJBIPI_01602 or DHOJBIPI_00414 or DHOJBIPI_02058

77. ATP amine hydrolysis (spontaneous), EC 3.5.4.17, 3.5.4.18
   ATP(4-) + H2O + hydron → ITP(4-) + ammonium  (cytosol)
   Genes: none (spontaneous)

78. nucleoside-triphosphatase (ITP), EC 3.6.1, 3.6.1.5
   H2O + ITP(4-) → hydron + IDP(3-) + phosphate  (cytosol)
   Genes: DHOJBIPI_04547 or DHOJBIPI_04300

79. GTP amine hydrolysis (spontaneous)
   GTP(4-) + H2O + hydron → ammonium + XTP(4-)  (cytosol)
   Genes: none (spontaneous)

80. nucleoside-triphosphatase (XTP), EC 3.6.1
   H2O + XTP(4-) → hydron + phosphate + XDP(3-)  (cytosol)
   Genes: DHOJBIPI_04300

81. carbamate deaminase, EC 3.5.1.110, 4.2.1.104
   carbamate + 2 hydron → CO2 + ammonium  (cytosol)
   Genes: none (spontaneous)

82. nucleoside-triphosphatase (dITP)
   dITP(4-) + H2O → 2'-deoxyinosine 5'-diphosphate(3-) + hydron + phosphate  (cytosol)
   Genes: DHOJBIPI_04300

83. peroxyaminoacrylate reductase
   NADH(2-) + (Z)-3-aminoperacrylic acid → (Z)-3-aminoacrylate + H2O + NAD(1-)  (cytosol)
   Genes: DHOJBIPI_03176

84. peroxyureidoacrylate hydrolase, EC 3.5.1.110
   H2O + ureidoperacrylic acid → carbamate + hydron + (Z)-3-aminoperacrylic acid  (cytosol)
   Genes: DHOJBIPI_03175

85. nucleoside-triphosphatase (CTP), EC 3.6.1.15, 3.6.1.5
   CTP(4-) + H2O → CDP(3-) + hydron + phosphate  (cytosol)
   Genes: DHOJBIPI_04547

86. nucleoside-diphosphatase (CDP), EC 3.6.1.5, 3.6.1.6
   CDP(3-) + H2O → cytidine 5'-monophosphate(2-) + hydron + phosphate  (cytosol)
   Genes: DHOJBIPI_00150

87. nucleoside-triphosphatase (GTP), EC 3.6.1.15, 3.6.1.5, 3.6.5.1
   GTP(4-) + H2O → GDP(3-) + hydron + phosphate  (cytosol)
   Genes: DHOJBIPI_04547 or DHOJBIPI_04344 or DHOJBIPI_01185 or DHOJBIPI_00974 or DHOJBIPI_01708 or DHOJBIPI_00178 or DHOJBIPI_04535

88. diguanylate cyclase
   2 GTP(4-) → c-di-GMP(2-) + 2 diphosphate(3-)  (cytosol)
   Genes: DHOJBIPI_02715 or DHOJBIPI_02191 or DHOJBIPI_02542 or DHOJBIPI_03160 or DHOJBIPI_02600 or (DHOJBIPI_01814 and DHOJBIPI_03915 and DHOJBIPI_01961 and DHOJBIPI_01962)

89. purine-nucleoside phosphorylase (Xanthosine), EC 2.4.2.-, 2.4.2.1
   phosphate + xanthosine ⇌ alpha-D-ribose 1-phosphate(2-) + 7H-xanthine  (cytosol)
   Genes: DHOJBIPI_01482

90. xanthine phosphoribosyltransferase, EC 2.4.2.22, 2.4.2.8
   5-O-phosphonato-alpha-D-ribofuranosyl diphosphate(5-) + 7H-xanthine → diphosphate(3-) + 5'-xanthylate(2-)  (cytosol)
   Genes: DHOJBIPI_04037

91. 5'-nucleotidase (XMP), EC 3.1.3.5
   H2O + 5'-xanthylate(2-) → phosphate + xanthosine  (cytosol)
   Genes: DHOJBIPI_01163

92. Xanthosine hydrolase, EC 3.2.2.1
   H2O + xanthosine → D-ribofuranose + 7H-xanthine  (cytosol)
   Genes: DHOJBIPI_04265

93. Inosine hydrolase, EC 3.2.2.1, 3.2.2.2, 3.2.2.8
   H2O + inosine → hypoxanthine + D-ribofuranose  (cytosol)
   Genes: DHOJBIPI_04265

94. Nucleoside triphosphate pyrophosphorylase (dctp), EC 3.6.1.12, 3.6.1.65, 3.6.1.9
   dCTP(4-) + H2O → 2'-deoxycytosine 5'-monophosphate(2-) + hydron + diphosphate(3-)  (cytosol)
   Genes: DHOJBIPI_01640 or DHOJBIPI_01123 or DHOJBIPI_02227

95. 5'-nucleotidase (dCMP), EC 3.1.3.5, 3.1.3.89
   2'-deoxycytosine 5'-monophosphate(2-) + H2O → 2'-deoxycytidine + phosphate  (cytosol)
   Genes: DHOJBIPI_01163 or DHOJBIPI_01602 or DHOJBIPI_02058

96. nucleoside-diphosphatase (UDP), EC 3.1.3.2, 3.6.1.5, 3.6.1.6
   H2O + UDP(3-) → hydron + phosphate + uridine 5'-monophosphate(2-)  (cytosol)
   Genes: DHOJBIPI_00150

97. Nucleoside triphosphate pyrophosphorylase (datp), EC 3.6.1.19, 3.6.1.9
   dATP(4-) + H2O → 2'-deoxyadenosine 5'-monophosphate(2-) + hydron + diphosphate(3-)  (cytosol)
   Genes: DHOJBIPI_02116 or DHOJBIPI_01123

98. 5'-nucleotidase (dAMP), EC 3.1.3.5, 3.1.3.89
   2'-deoxyadenosine 5'-monophosphate(2-) + H2O → 2'-deoxyadenosine + phosphate  (cytosol)
   Genes: DHOJBIPI_01163 or DHOJBIPI_01602 or DHOJBIPI_02058

99. Nucleoside triphosphate pyrophosphorylase (dgtp), EC 3.6.1.-, 3.6.1.19, 3.6.1.9
   dGTP(4-) + H2O → 2'-deoxyguanosine 5'-monophosphate(2-) + hydron + diphosphate(3-)  (cytosol)
   Genes: DHOJBIPI_04198 or DHOJBIPI_01123

100. 5'-nucleotidase (dGMP), EC 3.1.3.5, 3.1.3.89
   2'-deoxyguanosine 5'-monophosphate(2-) + H2O → 2'-deoxyguanosine + phosphate  (cytosol)
   Genes: DHOJBIPI_01163 or DHOJBIPI_01602 or DHOJBIPI_00414 or DHOJBIPI_02058

101. Nucleoside triphosphate tripolyhydrolase, EC 3.1.5.1
   dGTP(4-) + H2O → 2'-deoxyguanosine + triphosphate(4-)  (cytosol)
   Genes: DHOJBIPI_04139

102. Nucleoside triphosphate pyrophosphorylase (atp), EC 3.6.1.8, 3.6.1.9
   ATP(4-) + H2O → adenosine 5'-monophosphate(2-) + hydron + diphosphate(3-)  (cytosol)
   Genes: DHOJBIPI_01123 or DHOJBIPI_03354

103. adenylate cyclase, EC 4.6.1.1
   ATP(4-) → 3',5'-cyclic AMP(1-) + diphosphate(3-)  (cytosol)
   Genes: DHOJBIPI_04969

104. 3',5'-cyclic-nucleotide phosphodiesterase, EC 3.1.4.17, 3.1.4.53
   3',5'-cyclic AMP(1-) + H2O → adenosine 5'-monophosphate(2-) + hydron  (cytosol)
   Genes: DHOJBIPI_02601 or DHOJBIPI_00762

105. Gp4G hydrolase
   P(1),P(4)-bis(5'-guanosyl) tetraphosphate(4-) + H2O → 2 GDP(3-) + 2 hydron  (cytosol)
   Genes: DHOJBIPI_04245

106. nucleoside-triphosphatase (GTP) (periplasm), EC 3.6.1.15, 3.6.1.5, 3.6.5.1
   GTP(4-) + H2O → GDP(3-) + hydron + phosphate  (periplasm)
   Genes: DHOJBIPI_03277

107. 5'-nucleotidase (dGMP), EC 3.1.3.5, 3.1.3.89
   2'-deoxyguanosine 5'-monophosphate(2-) + H2O → 2'-deoxyguanosine + phosphate  (periplasm)
   Genes: DHOJBIPI_04701 or DHOJBIPI_03818

108. 2',3'-cyclic-nucleotide phosphodiesterase (UMP) (periplasm), EC 3.1.4.16
   2',3'-cyclic UMP(1-) + H2O → 3'-UMP(2-) + hydron  (periplasm)
   Genes: DHOJBIPI_04493

109. 3'-nucleotidase (UMP) (periplasm), EC 3.1.3.6
   3'-UMP(2-) + H2O → phosphate + uridine  (periplasm)
   Genes: DHOJBIPI_04493 or DHOJBIPI_03917

110. 2',3'-cyclic-nucleotide phosphodiesterase (CMP) (periplasm), EC 3.1.4.16
   2',3'-cyclic CMP(1-) + H2O → 3'-CMP(2-) + hydron  (periplasm)
   Genes: DHOJBIPI_04493

111. 3'-nucleotidase (CMP) (periplasm), EC 3.1.3.6
   3'-CMP(2-) + H2O → cytidine + phosphate  (periplasm)
   Genes: DHOJBIPI_04493 or DHOJBIPI_03917 or DHOJBIPI_03917

112. 2',3'-cyclic-nucleotide phosphodiesterase (GMP) (periplasm), EC 3.1.4.16
   2',3'-cyclic GMP(1-) + H2O → guanosine 3'-monophosphate(2-) + hydron  (periplasm)
   Genes: DHOJBIPI_04493

113. 3'-nucleotidase (GMP) (periplasm), EC 3.1.3.6
   guanosine 3'-monophosphate(2-) + H2O → guanosine + phosphate  (periplasm)
   Genes: DHOJBIPI_04493 or DHOJBIPI_03917

114. 5'-nucleotidase (XMP), EC 3.1.3.5
   H2O + 5'-xanthylate(2-) → phosphate + xanthosine  (periplasm)
   Genes: DHOJBIPI_04701 or DHOJBIPI_03818

115. 5'-nucleotidase (dUMP), EC 3.1.3.5, 3.1.3.89
   dUMP(2-) + H2O → 2'-deoxyuridine + phosphate  (periplasm)
   Genes: DHOJBIPI_03818 or DHOJBIPI_04701

116. 5'-nucleotidase (UMP), EC 3.1.3.5
   H2O + uridine 5'-monophosphate(2-) → phosphate + uridine  (periplasm)
   Genes: DHOJBIPI_04701 or DHOJBIPI_03818 or DHOJBIPI_03917

117. 5'-nucleotidase (dCMP), EC 3.1.3.5, 3.1.3.89
   2'-deoxycytosine 5'-monophosphate(2-) + H2O → 2'-deoxycytidine + phosphate  (periplasm)
   Genes: DHOJBIPI_03818 or DHOJBIPI_04701

118. 5'-nucleotidase (CMP), EC 3.1.3.5, 3.1.3.91
   cytidine 5'-monophosphate(2-) + H2O → cytidine + phosphate  (periplasm)
   Genes: DHOJBIPI_03818 or DHOJBIPI_04701 or DHOJBIPI_03917

119. 5'-nucleotidase (dTMP), EC 3.1.3.35, 3.1.3.5, 3.1.3.89
   dTMP(2-) + H2O → phosphate + thymidine  (periplasm)
   Genes: DHOJBIPI_04701 or DHOJBIPI_03818

120. 5'-nucleotidase (dAMP), EC 3.1.3.5, 3.1.3.89
   2'-deoxyadenosine 5'-monophosphate(2-) + H2O → 2'-deoxyadenosine + phosphate  (periplasm)
   Genes: DHOJBIPI_03818 or DHOJBIPI_04701

121. 5'-nucleotidase (AMP), EC 3.1.3.5
   adenosine 5'-monophosphate(2-) + H2O → adenosine + phosphate  (periplasm)
   Genes: DHOJBIPI_03818 or DHOJBIPI_04701 or DHOJBIPI_03917

122. 5'-nucleotidase (GMP), EC 3.1.3.5
   guanosine 5'-monophosphate(2-) + H2O → guanosine + phosphate  (periplasm)
   Genes: DHOJBIPI_03818 or DHOJBIPI_04701 or DHOJBIPI_03917

123. 5'-nucleotidase (dIMP) (periplasm)
   2'-deoxyinosine 5'-phosphate(2-) + H2O → 2'-deoxyinosine + phosphate  (periplasm)
   Genes: DHOJBIPI_03818 or DHOJBIPI_04701

124. 2',3'-cyclic-nucleotide phosphodiesterase (AMP) (periplasm), EC 3.1.4.16
   2',3'-cyclic AMP(1-) + H2O → 3'-AMP(2-) + hydron  (periplasm)
   Genes: DHOJBIPI_04493

125. 3'-nucleotidase (AMP) (periplasm), EC 3.1.3.6
   3'-AMP(2-) + H2O → adenosine + phosphate  (periplasm)
   Genes: DHOJBIPI_04493 or DHOJBIPI_03917

126. 5'-nucleotidase (IMP), EC 3.1.3.5, 3.1.3.99
   H2O + IMP(2-) → inosine + phosphate  (periplasm)
   Genes: DHOJBIPI_03818 or DHOJBIPI_04701

127. 3',5'-cyclic-nucleotide phosphodiesterase, EC 3.1.4.17, 3.1.4.35
   3',5'-cyclic GMP(1-) + H2O → guanosine 5'-monophosphate(2-) + hydron  (cytosol)
   Genes: DHOJBIPI_02601

128. linear diguanylate phosphodiesterase
   pGpG(3-) + H2O → 2 guanosine 5'-monophosphate(2-) + hydron  (cytosol)
   Genes: DHOJBIPI_02771

Subsystem: Nucleotide Salvage Pathway